A KEGG organism pathway
Organism: Rhizobium etli bv. phaseoli IE4803 (Prokaryotes > Bacteria > Alphaproteobacteria > Rhizobium)
Derived from the reference map by orthology, which does not show that the pathway is active here.

Reactions
UDP-N-acetyl-alpha-D-glucosamine => UDP-N-acetyl-3-(1-carboxyvinyl)-D-glucosamine. Phosphoenolpyruvate + UDP-N-acetyl-alpha-D-glucosamine <=> UDP-N-acetyl-3-(1-carboxyvinyl)-D-glucosamine + Orthophosphate (R00660, EC 2.5.1.7). Catalysed by UDP-N-acetylglucosamine 1-carboxyvinyltransferase: murA (IE4803_CH00620).
UDP-N-acetyl-3-(1-carboxyvinyl)-D-glucosamine => UDP-N-acetylmuramate. UDP-N-acetylmuramate + NAD+ <=> UDP-N-acetyl-3-(1-carboxyvinyl)-D-glucosamine + NADH + H+ (R03191, EC 1.3.1.98). Catalysed by UDP-N-acetylmuramate dehydrogenase: murB (IE4803_CH03070).
UDP-N-acetylmuramate => UDP-N-acetylmuramoyl-L-alanine. ATP + UDP-N-acetylmuramate + L-Alanine <=> ADP + Orthophosphate + UDP-N-acetylmuramoyl-L-alanine (R03193, EC 6.3.2.8). Catalysed by UDP-N-acetylmuramate--alanine ligase: murC (IE4803_CH03071).
UDP-N-acetylmuramoyl-L-alanine => UDP-N-acetylmuramoyl-L-alanyl-D-glutamate. ATP + UDP-N-acetylmuramoyl-L-alanine + D-Glutamate <=> ADP + Orthophosphate + UDP-N-acetylmuramoyl-L-alanyl-D-glutamate (R02783, EC 6.3.2.9). Catalysed by UDP-N-acetylmuramoylalanine--D-glutamate ligase: murD (IE4803_CH03074).
UDP-N-acetylmuramoyl-L-alanyl-gamma-D-glutamyl-L-lysine + D-Alanyl-D-alanine => UDPMurNAc(oyl-L-Ala-D-gamma-Glu-L-Lys-D-Ala-D-Ala). ATP + UDP-N-acetylmuramoyl-L-alanyl-gamma-D-glutamyl-L-lysine + D-Alanyl-D-alanine <=> ADP + Orthophosphate + UDPMurNAc(oyl-L-Ala-D-gamma-Glu-L-Lys-D-Ala-D-Ala) (R04573, EC 6.3.2.10). Catalysed by UDP-N-acetylmuramoyl-tripeptide--D-alanyl-D-alanine ligase: murF (IE4803_CH03076).
UDPMurNAc(oyl-L-Ala-D-gamma-Glu-L-Lys-D-Ala-D-Ala) + di-trans,poly-cis-Undecaprenyl phosphate => MurAc(oyl-L-Ala-D-gamma-Glu-L-Lys-D-Ala-D-Ala)-diphospho-undecaprenol. UDPMurNAc(oyl-L-Ala-D-gamma-Glu-L-Lys-D-Ala-D-Ala) + di-trans,poly-cis-Undecaprenyl phosphate <=> UMP + MurAc(oyl-L-Ala-D-gamma-Glu-L-Lys-D-Ala-D-Ala)-diphospho-undecaprenol (R05629, EC 2.7.8.13). Catalysed by phospho-N-acetylmuramoyl-pentapeptide-transferase: mraY (IE4803_CH03075).
MurAc(oyl-L-Ala-D-gamma-Glu-L-Lys-D-Ala-D-Ala)-diphospho-undecaprenol => Undecaprenyl-diphospho-N-acetylmuramoyl-(N-acetylglucosamine)-L-alanyl-gamma-D-glutamyl-L-lysyl-D-alanyl-D-alanine. MurAc(oyl-L-Ala-D-gamma-Glu-L-Lys-D-Ala-D-Ala)-diphospho-undecaprenol + UDP-N-acetyl-alpha-D-glucosamine <=> Undecaprenyl-diphospho-N-acetylmuramoyl-(N-acetylglucosamine)-L-alanyl-gamma-D-glutamyl-L-lysyl-D-alanyl-D-alanine + UDP (R05662, EC 2.4.1.227). Catalysed by UDP-N-acetylglucosamine--N-acetylmuramyl-(pentapeptide) pyrophosphoryl-undecaprenol N-acetylglucosamine transferase: murG (IE4803_CH03072).
UDP-N-acetylmuramoyl-L-alanyl-D-glutamate => UDP-N-acetylmuramoyl-L-alanyl-gamma-D-glutamyl-meso-2,6-diaminopimelate. ATP + UDP-N-acetylmuramoyl-L-alanyl-D-glutamate + meso-2,6-Diaminoheptanedioate <=> ADP + Orthophosphate + UDP-N-acetylmuramoyl-L-alanyl-gamma-D-glutamyl-meso-2,6-diaminopimelate (R02788, EC 6.3.2.13). Catalysed by UDP-N-acetylmuramoyl-L-alanyl-D-glutamate--2,6-diaminopimelate ligase: murE (IE4803_CH03077).
UDP-N-acetylmuramoyl-L-alanyl-gamma-D-glutamyl-meso-2,6-diaminopimelate + D-Alanyl-D-alanine => UDP-N-acetylmuramoyl-L-alanyl-D-glutamyl-6-carboxy-L-lysyl-D-alanyl-D-alanine. ATP + UDP-N-acetylmuramoyl-L-alanyl-gamma-D-glutamyl-meso-2,6-diaminopimelate + D-Alanyl-D-alanine <=> ADP + Orthophosphate + UDP-N-acetylmuramoyl-L-alanyl-D-glutamyl-6-carboxy-L-lysyl-D-alanyl-D-alanine (R04617, EC 6.3.2.10). Catalysed by UDP-N-acetylmuramoyl-tripeptide--D-alanyl-D-alanine ligase: murF.
UDP-N-acetylmuramoyl-L-alanyl-D-glutamyl-6-carboxy-L-lysyl-D-alanyl-D-alanine + di-trans,poly-cis-Undecaprenyl phosphate => Undecaprenyl-diphospho-N-acetylmuramoyl-L-alanyl-D-glutamyl-meso-2,6-diaminopimeloyl-D-alanyl-D-alanine. UDP-N-acetylmuramoyl-L-alanyl-D-glutamyl-6-carboxy-L-lysyl-D-alanyl-D-alanine + di-trans,poly-cis-Undecaprenyl phosphate <=> UMP + Undecaprenyl-diphospho-N-acetylmuramoyl-L-alanyl-D-glutamyl-meso-2,6-diaminopimeloyl-D-alanyl-D-alanine (R05630, EC 2.7.8.13). Catalysed by phospho-N-acetylmuramoyl-pentapeptide-transferase: mraY.
Undecaprenyl-diphospho-N-acetylmuramoyl-L-alanyl-D-glutamyl-meso-2,6-diaminopimeloyl-D-alanyl-D-alanine => Undecaprenyl-diphospho-N-acetylmuramoyl-(N-acetylglucosamine)-L-alanyl-D-glutamyl-meso-2,6-diaminopimeloyl-D-alanyl-D-alanine. Undecaprenyl-diphospho-N-acetylmuramoyl-L-alanyl-D-glutamyl-meso-2,6-diaminopimeloyl-D-alanyl-D-alanine + UDP-N-acetyl-alpha-D-glucosamine <=> Undecaprenyl-diphospho-N-acetylmuramoyl-(N-acetylglucosamine)-L-alanyl-D-glutamyl-meso-2,6-diaminopimeloyl-D-alanyl-D-alanine + UDP (R05032, EC 2.4.1.227). Catalysed by UDP-N-acetylglucosamine--N-acetylmuramyl-(pentapeptide) pyrophosphoryl-undecaprenol N-acetylglucosamine transferase: murG.
UDP-N-acetyl-3-(1-carboxyvinyl)-D-glucosamine => UDP-N-acetylmuramate. UDP-N-acetylmuramate + NADP+ <=> UDP-N-acetyl-3-(1-carboxyvinyl)-D-glucosamine + NADPH + H+ (R03192, EC 1.3.1.98). Catalysed by UDP-N-acetylmuramate dehydrogenase: murB.
D-Alanine <=> D-Alanyl-D-alanine. ATP + 2 D-Alanine <=> ADP + Orthophosphate + D-Alanyl-D-alanine (R01150, EC 6.3.2.4). Catalysed by D-alanine-D-alanine ligase: ddl (IE4803_CH03068).
trans,trans-Farnesyl diphosphate => di-trans,poly-cis-Undecaprenyl diphosphate. trans,trans-Farnesyl diphosphate + 8 Isopentenyl diphosphate <=> di-trans,poly-cis-Undecaprenyl diphosphate + 8 Diphosphate (R06447, EC 2.5.1.31). Catalysed by undecaprenyl diphosphate synthase: uppS (IE4803_CH01973).
di-trans,poly-cis-Undecaprenyl diphosphate => di-trans,poly-cis-Undecaprenyl phosphate. di-trans,poly-cis-Undecaprenyl diphosphate + H2O <=> di-trans,poly-cis-Undecaprenyl phosphate + Orthophosphate (R05627, EC 3.6.1.27). Catalysed by undecaprenyl-diphosphatase: uppP (IE4803_CH00334).

Other genes on the map
ddlA (IE4803_CH02512): D-alanine--D-alanine ligase
mtgA (IE4803_CH04398): monofunctional biosynthetic peptidoglycan transglycosylase [K03814; EC 2.4.99.28]
IE4803_CH00163: penicillin binding protein 1A [K05366; EC 2.4.99.28, 3.4.16.4]
IE4803_CH01151: penicillin binding protein 1A [K05366; EC 2.4.99.28, 3.4.16.4]
IE4803_CH01302: penicillin binding protein 1A [K05366; EC 2.4.99.28, 3.4.16.4]
mrcA (IE4803_CH01652): penicillin-binding protein 1A [K05366; EC 2.4.99.28, 3.4.16.4]
IE4803_PA00010: penicillin-binding protein 1C [K05367; EC 2.4.99.28]
ftsW (IE4803_CH03073): cell division protein FtsW [K03588; EC 2.4.99.28]
IE4803_CH03078: cell division FtsI/penicillin-binding protein [K03587; EC 3.4.16.4]
IE4803_CH00955: serine-type D-Ala-D-Ala carboxypeptidase protein [K07258; EC 3.4.16.4]
IE4803_CH02174: serine-type D-Ala-D-Ala carboxypeptidase protein [K07258; EC 3.4.16.4]
IE4803_CH02229: serine-type D-Ala-D-Ala carboxypeptidase protein [K07258; EC 3.4.16.4]
IE4803_CH02386: serine-type D-Ala-D-Ala carboxypeptidase protein [K07258; EC 3.4.16.4]

Name of this pathway: Peptidoglycan biosynthesis - Rhizobium etli bv. phaseoli IE4803
KEGG pathway rep00550
Class: Metabolism > Glycan biosynthesis and metabolism
